Valine, leucine and isoleucine degradation in an organism or community that the file does not name
Subsystem of bin_41 (hariszaf/microbetag), a genome-scale metabolic model of an organism or community that the file does not name. It holds 12 reactions and 18 genes.
The model file names no subsystems; reactions are grouped by the subsystem or pathway that their identifiers have in BiGG, VMH, KEGG or MetaCyc, so a group may be only a fragment of its pathway.

1. Methylcrotonoyl-CoA carboxylase (MCCC), EC 6.4.1.4
   3-Methylbut-2-enoyl-CoA + ATP + Bicarbonate → 3-Methylglutaconyl-CoA + ADP + H+ + Phosphate  (cytosol)
   Genes: bin_41_peg_208 or bin_41_peg_3818

2. Methylglutaconyl-CoA hydratase (MGCH), EC 4.2.1.18
   3-Methylglutaconyl-CoA + H2O ⇌ Hydroxymethylglutaryl CoA  (cytosol)

3. MCTC_1
   3-Methylbut-2-enoyl-CoA + ATP + Bicarbonate → 3-Methylglutaconyl-CoA + ADP + Phosphate + H+  (cytosol)
   Genes: bin_41_peg_6123

4. 2-oxoisovalerate dehydrogenase (acylating; 4-methyl-2-oxopentaoate) (OIVD1r), EC 1.2.1.25
   4-Methyl-2-oxopentanoate + CoA + NAD+ ⇌ CO2 + Isovaleryl-CoA + NADH  (cytosol)
   Genes: (bin_41_peg_1743 and bin_41_peg_1744) or (bin_41_peg_2588 and bin_41_peg_7712) or (bin_41_peg_1743 and bin_41_peg_1744 and bin_41_peg_1745 and bin_41_peg_766)

5. 2-oxoisovalerate dehydrogenase (acylating; 3-methyl-2-oxobutanoate) (OIVD2), EC 1.2.1.25
   3-Methyl-2-oxobutanoate + CoA + NAD+ → CO2 + Isobutyryl-CoA + NADH  (cytosol)
   Genes: (bin_41_peg_1743 and bin_41_peg_1744) or (bin_41_peg_2588 and bin_41_peg_7712) or (bin_41_peg_1743 and bin_41_peg_1744 and bin_41_peg_1745 and bin_41_peg_766)

6. R02661 (FADE233)
   FAD + Isobutyryl-CoA ⇌ 2-Methylprop-2-enoyl-CoA + FADH2  (cytosol)
   Genes: bin_41_peg_2792

7. 3-hydroxyacyl-CoA dehydratase (3-hydroxyisobutyryl-CoA) (mitochondria) (ECOAH12), EC 4.2.1.17
   2-Methylprop-2-enoyl-CoA + H2O → (S)-3-Hydroxyisobutyryl-CoA  (cytosol)
   Genes: bin_41_peg_2649 or bin_41_peg_3881

8. 2-oxoisovalerate dehydrogenase (acylating; 3-methyl-2-oxopentanoate) (OIVD3), EC 1.2.1.25
   (S)-3-Methyl-2-oxopentanoate + CoA + NAD+ → 2-Methylbutanoyl-CoA + CO2 + NADH  (cytosol)
   Genes: (bin_41_peg_1743 and bin_41_peg_1744) or (bin_41_peg_2588 and bin_41_peg_7712) or (bin_41_peg_1743 and bin_41_peg_1744 and bin_41_peg_1745 and bin_41_peg_766)

9. 2-oxoisovalerate dehydrogenase (acylating; 3-methyl-2-oxopentanoate) (ACOADH1), EC 1.3.99.3
   2-Methylbutanoyl-CoA + FAD → Trans-2-Methylbut-2-enoyl-CoA + FADH2  (cytosol)
   Genes: bin_41_peg_2792

10. 2 Methylprop 2 enoyl CoA  2 Methylbut 2 enoyl CoA (ECOAH9ir), EC 4.2.1.17
   Trans-2-Methylbut-2-enoyl-CoA + H2O → (S)-3-Hydroxy-2-methylbutyryl-CoA  (cytosol)
   Genes: bin_41_peg_2649 or bin_41_peg_3881 or bin_41_peg_420

11. 3 hydroxyacyl CoA dehydrogenase  2 Methylacetoacetyl CoA (HACD9), EC 1.1.1.178, 1.1.1.35
   (S)-3-Hydroxy-2-methylbutyryl-CoA + NAD+ ⇌ 2-Methyl-3-acetoacetyl-CoA + H+ + NADH  (cytosol)
   Genes: bin_41_peg_2259 or bin_41_peg_4203

12. 2-Methylacetyl-CoA thiolase (MACCOAT), EC 2.3.1.16, 2.3.1.9
   2-Methyl-3-acetoacetyl-CoA + CoA → Acetyl-CoA + Propanoyl-CoA  (cytosol)
   Genes: bin_41_peg_2260 or bin_41_peg_3521 or bin_41_peg_6200

Genes: bin_41_peg_2792, bin_41_peg_2649, bin_41_peg_3881, bin_41_peg_420, bin_41_peg_2259, bin_41_peg_4203, bin_41_peg_2260, bin_41_peg_3521, bin_41_peg_6200, bin_41_peg_208, bin_41_peg_3818, bin_41_peg_6123, bin_41_peg_1743, bin_41_peg_1744, bin_41_peg_2588, bin_41_peg_7712, bin_41_peg_1745, bin_41_peg_766